Alternate Carbon Metabolism in an organism or community that the file does not name
Subsystem of 978_or_mb1_mdr_rdr_dp_mb2_lib_bz_fix (JorgeAEP/JorgeEspejel_MasterThesis), a genome-scale metabolic model of an organism or community that the file does not name. It holds 112 reactions and 117 genes.
The model file names no subsystems; reactions are grouped by the subsystem or pathway that their identifiers have in BiGG, VMH, KEGG or MetaCyc, so a group may be only a fragment of its pathway.

1. 2-Inosose dehydratase (2INSD), EC 4.2.1.44
   2-Inosose → D-2,3-Diketo 4-deoxy-epi-inositol + H2O  (cytosol)
   Genes: JMOCGI_00794

2. 5-keto-D-gluconate 5-reductase (5DKGR)
   D-Gluconate + NAD+ ⇌ 5-Dehydro-D-gluconate + H+ + NADH  (cytosol)
   Genes: JMOCGI_00889

3. L-idonate 5-dehydrogenase (IDOND), EC 1.1.1.264, 1.1.1.366
   5-Dehydro-D-gluconate + H+ + NADH ⇌ L-Idonate + NAD+  (cytosol)

4. N-acetylglucosamine-6-phosphate deacetylase (AGDC), EC 3.5.1.25
   N-Acetyl-D-glucosamine 6-phosphate + H2O → Acetate + D-Glucosamine 6-phosphate  (cytosol)
   Genes: JMOCGI_02347

5. Glucosamine-6-phosphate deaminase (G6PDA), EC 3.5.99.6
   D-Glucosamine 6-phosphate + H2O → D-Fructose 6-phosphate + Ammonium  (cytosol)
   Genes: JMOCGI_02346

6. D-fructose 6-phosphate phosphatase (F6PP)
   D-Fructose 6-phosphate + H2O → D-Fructose + Phosphate  (cytosol)
   Genes: JMOCGI_02756 or JMOCGI_03869

7. Hexokinase (D-fructose:ATP) (HEX7), EC 2.7.1.1, 2.7.1.4
   ATP + D-Fructose → ADP + D-Fructose 6-phosphate + H+  (cytosol)
   Genes: JMOCGI_01673

8. Mannitol-1-phosphate 5-dehydrogenase (M1PD), EC 1.1.1.17
   D-Mannitol 1-phosphate + NAD+ ⇌ D-Fructose 6-phosphate + H+ + NADH  (cytosol)

9. Mannose-6-phosphate isomerase (MAN6PI), EC 5.3.1.8
   D-Mannose 6-phosphate ⇌ D-Fructose 6-phosphate  (cytosol)
   Genes: JMOCGI_00068 or JMOCGI_01981

10. Xylose isomerase (XYLI2), EC 5.3.1.5
   D-Glucose ⇌ D-Fructose  (cytosol)
   Genes: JMOCGI_01585

11. Alcohol dehydrogenase (methanol) (ALCD1), EC 1.1.1.244
   Methanol + NAD+ ⇌ Formaldehyde + H+ + NADH  (cytosol)
   Genes: JMOCGI_04188

12. Aldehyde dehydrogenase (phenylacetaldehyde, NAD) (ALDD19xr), EC 1.2.1.39, 1.2.1.5
   H2O + NAD+ + Phenylacetaldehyde ⇌ 2 H+ + NADH + Phenylacetic acid  (cytosol)
   Genes: JMOCGI_00227 or JMOCGI_01486 or JMOCGI_02987

13. Phenylacetate-CoA ligase (PACCOAL), EC 6.2.1.30
   ATP + CoA + Phenylacetic acid → AMP + Phenylacetyl-CoA + Diphosphate  (cytosol)

14. Ring 1,2-phenylacetyl-CoA epoxidase (NADPH) (PACCOAE)
   H+ + NADPH + O2 + Phenylacetyl-CoA → H2O + NADP+ + Ring 1,2-epoxyphenylacetyl-CoA  (cytosol)
   Genes: JMOCGI_03251 and JMOCGI_03252 and JMOCGI_03253 and JMOCGI_03254 and JMOCGI_03255

15. Ring 1,2-epoxyphenylacetyl-CoA isomerase (oxepin-CoA forming) (REPHACCOAI)
   Ring 1,2-epoxyphenylacetyl-CoA ⇌ 2-oxepin-2(3H)-ylideneacetyl-CoA  (cytosol)
   Genes: JMOCGI_04040

16. Oxepin-CoA hydrolase/ 3-oxo-5,6-dehydrosuberyl-CoA semialdehyde dehydrogenase (NADP+) (OXCOAHDH)
   2-oxepin-2(3H)-ylideneacetyl-CoA + 2 H2O + NADP+ → 3-oxo-5,6-dehydrosuberyl-CoA + 2 H+ + NADPH  (cytosol)
   Genes: JMOCGI_01178

17. 3-oxo-5,6-dehydrosuberyl-CoA thiolase (OXDHCOAT), EC 2.3.1.223
   3-oxo-5,6-dehydrosuberyl-CoA + CoA → 2,3-dehydroadipyl-CoA + Acetyl-CoA  (cytosol)
   Genes: JMOCGI_02803 and JMOCGI_04040

18. 2,3-dehydroadipyl-CoA hydratase (DHACOAH), EC 4.2.1.17
   2,3-dehydroadipyl-CoA + H2O ⇌ (3S)-3-Hydroxyadipyl-CoA  (cytosol)
   Genes: JMOCGI_01106 or JMOCGI_04797

19. 3-hydroxyadipyl-CoA dehydrogenase (NAD+) (HADPCOADH3), EC 1.1.1.157, 1.1.1.35
   (3S)-3-Hydroxyadipyl-CoA + NAD+ ⇌ H+ + NADH + 3-Oxoadipyl-CoA  (cytosol)

20. Acetyl-CoA:butyrate-CoA transferase (BUTCT), EC 2.8.3.8
   Acetyl-CoA + Butyrate (n-C4:0) → Acetate + Butanoyl-CoA  (cytosol)
   Genes: JMOCGI_02804

21. Acetyl-CoA:hexanoate-CoA transferase (HXCT), EC 2.8.3.8
   Acetyl-CoA + Hexanoate (n-C6:0) → Acetate + Hexanoyl-CoA (n-C6:0CoA)  (cytosol)
   Genes: JMOCGI_02804

22. Aldehyde dehydrogenase (butanal, NAD) (ALDD4)
   Butanal + H2O + NAD+ → Butyrate (n-C4:0) + 2 H+ + NADH  (cytosol)
   Genes: JMOCGI_02987

23. Allantoate amidohydrolase (ALLTAMH), EC 3.5.3.9
   Allantoate + 2 H2O + 2 H+ → CO2 + 2 Ammonium + (-)-Ureidoglycolate  (cytosol)
   Genes: JMOCGI_02254 or JMOCGI_03997

24. L-arabinose isomerase (ARAI), EC 5.3.1.4, 5.3.1.5
   L-Arabinose ⇌ L-Ribulose  (cytosol)
   Genes: JMOCGI_02924

25. L-ribulokinase (L-ribulose) (RBK_L1), EC 2.7.1.16
   ATP + L-Ribulose → ADP + H+ + L-Ribulose 5-phosphate  (cytosol)
   Genes: JMOCGI_02922

26. L-ribulose-phosphate 4-epimerase (RBP4E), EC 5.1.3.4
   L-Ribulose 5-phosphate ⇌ D-Xylulose 5-phosphate  (cytosol)
   Genes: JMOCGI_02923

27. Arginine deiminase (ARGDr), EC 3.5.3.6
   L-Arginine + H2O → L-Citrulline + Ammonium  (cytosol)
   Genes: JMOCGI_02743

28. 3,5-cyclic-nucleotide phosphodiesterase (CDGUNPD)
   H2O + Cyclic diguanosine monophosphate → H+ + 5-Phosphoguanylyl(3->5)guanosine  (cytosol)
   Genes: JMOCGI_00060 or JMOCGI_00993 or JMOCGI_01387 or JMOCGI_01447 or JMOCGI_02800 or JMOCGI_03784

29. 2-Deoxy-5-Keto-D-gluconate kinase (D5KGK), EC 2.7.1.92
   ATP + 2-Deoxy-5-keto-D-gluconic acid → ADP + 2-Deoxy-5-keto-D-gluconic acid 6-phosphate + H+  (cytosol)
   Genes: JMOCGI_00793

30. 2-Deoxy-5-keto-D-gluconate 6-phosphate aldolase (D5KGPA), EC 4.1.2.29
   2-Deoxy-5-keto-D-gluconic acid 6-phosphate → Dihydroxyacetone phosphate + Malonate semialdehyde  (cytosol)

31. Alkaline phosphatase (ALKP), EC 3.1.3.1, 3.1.3.2
   Dihydroxyacetone phosphate + H2O → Dihydroxyacetone + Phosphate  (cytosol)
   Genes: JMOCGI_02187

32. L-fuculose 1-phosphate aldolase (FCLPA), EC 4.1.2.17
   L-Fuculose 1-phosphate ⇌ Dihydroxyacetone phosphate + L-Lactaldehyde  (cytosol)
   Genes: JMOCGI_01822

33. Rhamnulose-1-phosphate aldolase (RMPA), EC 4.1.2.19
   L-Rhamnulose 1-phosphate ⇌ Dihydroxyacetone phosphate + L-Lactaldehyde  (cytosol)

34. Lactaldehyde dehydrogenase (LCADi), EC 1.2.1.22
   H2O + L-Lactaldehyde + NAD+ → 2 H+ + L-Lactate + NADH  (cytosol)
   Genes: JMOCGI_01486 or JMOCGI_02987

35. Lacaldehyde reductase (S-propane-1,2-diol forming) (LCARS), EC 1.1.1.77
   H+ + L-Lactaldehyde + NADH ⇌ (S)-Propane-1,2-diol + NAD+  (cytosol)
   Genes: JMOCGI_04188

36. Lacaldehyde reductase (S-propane-1,2-diol forming) (LCARSyi)
   H+ + L-Lactaldehyde + NADPH → (S)-Propane-1,2-diol + NADP+  (cytosol)
   Genes: JMOCGI_02928

37. 2-dehydro-3-deoxygluconokinase (DDGLK), EC 2.7.1.178, 2.7.1.45
   2-Dehydro-3-deoxy-D-gluconate + ATP → 2-Dehydro-3-deoxy-D-gluconate 6-phosphate + ADP + H+  (cytosol)
   Genes: JMOCGI_02989

38. 2,5-diketo-D-gluconate reductase (DKGLCNR1)
   2,5-diketo-D-gluconate + H+ + NADPH → 2-Dehydro-L-gulonate + NADP+  (cytosol)
   Genes: JMOCGI_02227

39. 2-dehydro-L-gulonate reductase (NADH) (2DGULRx)
   2-Dehydro-L-gulonate + H+ + NADH → L-Idonate + NAD+  (cytosol)
   Genes: JMOCGI_00799

40. 2,5-diketo-D-gluconate reductase (NADH) (DKGLCNR2x)
   2,5-diketo-D-gluconate + H+ + NADH → 5-Dehydro-D-gluconate + NAD+  (cytosol)
   Genes: JMOCGI_00799

41. 2,5-diketo-D-gluconate reductase (NADPH) (DKGLCNR2y), EC 1.1.1.215
   2,5-diketo-D-gluconate + H+ + NADPH → 5-Dehydro-D-gluconate + NADP+  (cytosol)
   Genes: JMOCGI_00799

42. Deoxyribose-phosphate aldolase (DRPA), EC 4.1.2.4
   2-Deoxy-D-ribose 5-phosphate → Acetaldehyde + Glyceraldehyde 3-phosphate  (cytosol)
   Genes: JMOCGI_01485

43. Aldehyde dehydrogenase (acetaldehyde, NAD) (ALDD2x), EC 1.2.1.3, 1.2.1.5
   Acetaldehyde + H2O + NAD+ → Acetate + 2 H+ + NADH  (cytosol)
   Genes: JMOCGI_01486 or JMOCGI_02987 or JMOCGI_04821

44. Aldehyde dehydrogenase (acetaldehyde, NADP) (ALDD2y), EC 1.2.1.-, 1.2.1.4, 1.2.1.5
   Acetaldehyde + H2O + NADP+ → Acetate + 2 H+ + NADPH  (cytosol)
   Genes: JMOCGI_01486

45. Glyceraldehyde-3-phosphate phosphatase (GAPP)
   Glyceraldehyde 3-phosphate + H2O → D-Glyceraldehyde + Phosphate  (cytosol)
   Genes: JMOCGI_00175

46. Alcohol dehydrogenase (glycerol) (ALCD19), EC 1.1.1.21, 1.1.1.72
   D-Glyceraldehyde + H+ + NADH ⇌ Glycerol + NAD+  (cytosol)
   Genes: JMOCGI_00136 or JMOCGI_00503 or JMOCGI_04188

47. Glycerol kinase (GLYK), EC 2.7.1.30
   ATP + Glycerol → ADP + Glycerol 3-phosphate + H+  (cytosol)
   Genes: JMOCGI_04414 or JMOCGI_04417

48. Glycerol-3-phosphatase (G3PT), EC 3.1.3.2, 3.1.3.21
   Glycerol 3-phosphate + H2O → Glycerol + Phosphate  (cytosol)
   Genes: JMOCGI_00005 or JMOCGI_01280 or JMOCGI_03869

49. D(-)-tartrate dehydratase (DTARTD), EC 4.2.1.81
   D-tartrate → H2O + Oxaloacetate  (cytosol)
   Genes: JMOCGI_03942

50. D-fructose 1-phosphate phosphatase (F1PP)
   D-Fructose 1-phosphate + H2O → D-Fructose + Phosphate  (cytosol)
   Genes: JMOCGI_02756 or JMOCGI_03869

51. Fructose-1-phosphate kinase (FRUK), EC 2.7.1.56
   ATP + D-Fructose 1-phosphate → ADP + D-Fructose 1,6-bisphosphate + H+  (cytosol)
   Genes: JMOCGI_04482

52. Glycerol-2-phosphate phosphatase (G2PP), EC 3.1.3.19
   Glycerol 2-phosphate + H2O → Glycerol + Phosphate  (cytosol)
   Genes: JMOCGI_00115 or JMOCGI_01537

53. Glycerol 2-phosphate phosphatase (periplasmic) (G2PPpp), EC 3.1.3.19
   Glycerol 2-phosphate + H2O → Glycerol + Phosphate  (periplasm)
   Genes: JMOCGI_03418

54. Galactarate dehydratase (GALCTD), EC 4.2.1.42
   D-Galactarate → 5-Dehydro-4-deoxy-D-glucarate + H2O  (cytosol)
   Genes: JMOCGI_03106

55. Aldose-1-epimerase (GALM2pp), EC 5.1.3.3
   Beta D-Galactose → D-Galactose  (periplasm)
   Genes: JMOCGI_02915

56. A-galactosidase (melibiose) (GALS3), EC 3.2.1.22
   H2O + Melibiose → D-Galactose + D-Glucose  (cytosol)
   Genes: JMOCGI_01843

57. Galactokinase (GALKr), EC 2.7.1.6
   ATP + D-Galactose ⇌ ADP + Alpha-D-Galactose 1-phosphate + H+  (cytosol)
   Genes: JMOCGI_00196

58. UDPglucose--hexose-1-phosphate uridylyltransferase (UGLT), EC 2.7.7.12
   Alpha-D-Galactose 1-phosphate + UDPglucose ⇌ D-Glucose 1-phosphate + UDPgalactose  (cytosol)

59. Maltodextrin phosphorylase (maltopentaose) (MLTP1), EC 2.4.1.1
   Maltopentaose + Phosphate ⇌ D-Glucose 1-phosphate + Maltotetraose  (cytosol)

60. Maltodextrin phosphorylase (maltohexaose) (MLTP2), EC 2.4.1.1
   Maltohexaose + Phosphate ⇌ D-Glucose 1-phosphate + Maltopentaose  (cytosol)

61. Phosphoglucomutase (PGMT), EC 5.4.2.2, 5.4.2.5, 5.4.2.8
   D-Glucose 1-phosphate ⇌ D-Glucose 6-phosphate  (cytosol)
   Genes: JMOCGI_01380 or JMOCGI_02313 or JMOCGI_04245

62. Alpha,alpha-trehalose-phosphate synthase (UDP-forming) (TRE6PS), EC 2.4.1.15
   D-Glucose 6-phosphate + UDPglucose → H+ + Alpha,alpha'-Trehalose 6-phosphate + UDP  (cytosol)
   Genes: JMOCGI_01812

63. Trehalose-phosphatase (TRE6PP), EC 3.1.3.12
   H2O + Alpha,alpha'-Trehalose 6-phosphate → Phosphate + Trehalose  (cytosol)
   Genes: JMOCGI_01807

64. Maltose trehalose isomerase (MTI), EC 5.4.99.16
   Trehalose ⇌ Maltose  (cytosol)
   Genes: JMOCGI_00926 or JMOCGI_03896

65. TREP
   Phosphate + Trehalose → D-Glucose 1-phosphate + D-Glucose  (cytosol)
   Genes: JMOCGI_04244

66. Maltodextrin glucosidase (maltopentaose) (MLTG3), EC 3.2.1.20, 3.2.1.74
   H2O + Maltopentaose → D-Glucose + Maltotetraose  (cytosol)
   Genes: JMOCGI_01843

67. Maltodextrin glucosidase (maltotetraose) (MLTG2)
   H2O + Maltotetraose → D-Glucose + Maltotriose  (cytosol)
   Genes: JMOCGI_01843

68. Maltodextrin glucosidase (maltotriose) (MLTG1), EC 3.2.1.20
   H2O + Maltotriose → D-Glucose + Maltose  (cytosol)
   Genes: JMOCGI_01843

69. UDPglucose 4-epimerase (UDPG4E), EC 5.1.3.2
   UDPglucose ⇌ UDPgalactose  (cytosol)
   Genes: JMOCGI_01293 or JMOCGI_01967 or JMOCGI_03232 or JMOCGI_03256 or JMOCGI_03364 or JMOCGI_03974 or JMOCGI_04380

70. Gamma-glutamyl-gamma-aminobutyric acid hydrolase (GGGABAH), EC 3.5.1.94
   Gamma-glutamyl-gamma aminobutyric acid + H2O → 4-Aminobutanoate + L-Glutamate  (cytosol)
   Genes: JMOCGI_00229

71. Gamma glutamyl putrescine synthase (GGPTRCS), EC 6.3.1.11
   ATP + L-Glutamate + Putrescine → ADP + Gamma-glutamyl-putrescine + H+ + Phosphate  (cytosol)

72. Gamma glutamyl putrescine oxidase (GGPTRCO)
   Gamma-glutamyl-putrescine + H2O + O2 → Gamma-glutamyl-gamma-butyraldehyde + Hydrogen peroxide + Ammonium  (cytosol)
   Genes: JMOCGI_03903 or JMOCGI_04105

73. Glucarate dehydratase (GLCRD), EC 4.2.1.40
   D-Glucarate → 5-Dehydro-4-deoxy-D-glucarate + H2O  (cytosol)
   Genes: JMOCGI_03096 or JMOCGI_03104

74. Galactitol-1-phosphate dehydrogenase (GLTPD), EC 1.1.1.251
   Galactitol 1-phosphate + NAD+ ⇌ H+ + NADH + D-Tagatose 6-phosphate  (cytosol)
   Genes: JMOCGI_04510

75. Glycolate oxidase (GLYCTO2)
   Glycolate + Ubiquinone-8 → Glyoxylate + Ubiquinol-8  (cytosol)
   Genes: JMOCGI_04086

76. Glycolate oxidase (GLYCTO3)
   Glycolate + Menaquinone 8 → Glyoxylate + Menaquinol 8  (cytosol)
   Genes: JMOCGI_04086

77. Glycolate oxidase (GLYCTO4)
   2-Demethylmenaquinone 8 + Glycolate → 2-Demethylmenaquinol 8 + Glyoxylate  (cytosol)
   Genes: JMOCGI_04086

78. Gluconokinase (GNK), EC 2.7.1.12
   ATP + D-Gluconate → 6-Phospho-D-gluconate + ADP + H+  (cytosol)
   Genes: JMOCGI_03745

79. 3-phosphohydroxypyruvate phosphatase (HPYRP)
   3-Phosphohydroxypyruvate + H2O → Hydroxypyruvate + Phosphate  (cytosol)
   Genes: JMOCGI_03038

80. Hydroxypyruvate isomerase (HPYRI), EC 5.3.1.22
   Hydroxypyruvate ⇌ 2-Hydroxy-3-oxopropanoate  (cytosol)
   Genes: JMOCGI_00782

81. Tartronate semialdehyde reductase (TRSARr), EC 1.1.1.60
   2-Hydroxy-3-oxopropanoate + H+ + NADH ⇌ (R)-Glycerate + NAD+  (cytosol)
   Genes: JMOCGI_02931 or JMOCGI_04823

82. Hydroxypyruvate reductase (NADH) (HPYRRx), EC 1.1.1.26, 1.1.1.29, 1.1.1.81
   H+ + Hydroxypyruvate + NADH → (R)-Glycerate + NAD+  (cytosol)
   Genes: JMOCGI_00799 or JMOCGI_01087

83. Hydroxypyruvate reductase (NADPH) (HPYRRy), EC 1.1.1.79, 1.1.1.81
   H+ + Hydroxypyruvate + NADPH → (R)-Glycerate + NADP+  (cytosol)
   Genes: JMOCGI_00799

84. Ketoinositol reductase (INOSR)
   2-Inosose + H+ + NADPH → Myo-Inositol + NADP+  (cytosol)
   Genes: JMOCGI_00783 or JMOCGI_00784

85. B-galactosidase (LACZpp), EC 3.2.1.108, 3.2.1.23
   H2O + Lactose → D-Galactose + D-Glucose  (periplasm)
   Genes: JMOCGI_02319

86. Malate decarboxylating oxidoreductase (decarboxylating) (MALDDH), EC 1.1.1.83
   D-Malate + NAD+ → CO2 + NADH + Pyruvate  (cytosol)
   Genes: JMOCGI_01086

87. Methylisocitrate lyase (MCITL2), EC 4.1.3.30
   Methylisocitrate ⇌ Pyruvate + Succinate  (cytosol)
   Genes: JMOCGI_00629

88. 3-oxoacid CoA-transferase (Succinyl-CoA: 3-methylbutanoate) (OCOAT2r)
   3-Methylbutanoic acid + Succinyl-CoA ⇌ Isovaleryl-CoA + Succinate  (cytosol)

89. 3-Methylbutanoyl-CoA:(acceptor) 2,3-oxidoreductase (MBCOAi), EC 1.3.8.4, 1.3.8.7, 1.3.99.10
   FAD + Isovaleryl-CoA ⇌ FADH2 + 3-Methylbut-2-enoyl-CoA  (cytosol)

90. 2-methylcitrate dehydratase (MCITD), EC 4.2.1.79
   2-Methylcitrate → Cis-2-Methylaconitate + H2O  (cytosol)

91. 2-methylisocitrate dehydratase (MICITDr), EC 4.2.1.99
   Cis-2-Methylaconitate + H2O ⇌ Methylisocitrate  (cytosol)
   Genes: JMOCGI_04774

92. Maltodextrin glucosidase (maltoheptaose) (MLTG5), EC 3.2.1.20
   H2O + Maltoheptaose → D-Glucose + Maltohexaose  (cytosol)
   Genes: JMOCGI_01843

93. Maltodextrin glucosidase (maltohexaose) (MLTG4), EC 3.2.1.20
   H2O + Maltohexaose → D-Glucose + Maltopentaose  (cytosol)
   Genes: JMOCGI_01843

94. Methylmalonyl-CoA mutase (MMM)
   Succinyl-CoA → (S)-Methylmalonyl-CoA  (cytosol)
   Genes: JMOCGI_00968

95. Methylmalonyl-CoA epimerase (MME), EC 5.1.99.1
   (R)-Methylmalonyl-CoA ⇌ (S)-Methylmalonyl-CoA  (cytosol)
   Genes: JMOCGI_00936 or JMOCGI_00940 or JMOCGI_01939 or JMOCGI_02478

96. Methylmalonyl-CoA mutase (MMM2), EC 5.4.99.2
   Succinyl-CoA → (R)-Methylmalonyl-CoA  (cytosol)
   Genes: JMOCGI_00968 or (JMOCGI_00968 and JMOCGI_01543) or (JMOCGI_01503 and JMOCGI_01504)

97. 2-oxopent-4-enoate hydratase (OP4ENH), EC 4.2.1.80
   H2O + 2-Oxopent-4-enoate → 4-Hydroxy-2-oxopentanoate  (cytosol)
   Genes: JMOCGI_00407

98. 4-hydroxy-2-oxopentanoate aldolase (HOPNTAL), EC 4.1.2.n4, 4.1.3.39
   4-Hydroxy-2-oxopentanoate → Acetaldehyde + Pyruvate  (cytosol)
   Genes: JMOCGI_00405

99. Phosphomannomutase (PMANM), EC 5.4.2.8
   D-Mannose 1-phosphate ⇌ D-Mannose 6-phosphate  (cytosol)
   Genes: JMOCGI_01223 or JMOCGI_01481

100. Mannose 6-phosphate phosphatase (MN6PP)
   H2O + D-Mannose 6-phosphate → D-Mannose + Phosphate  (cytosol)
   Genes: JMOCGI_00175 or JMOCGI_02756 or JMOCGI_03869

101. Propane-1,2-diol:NADP+ 1-oxidoreductase (PPDOy), EC 1.1.1
   H+ + D-Lactaldehyde + NADPH → (R)-Propane-1,2-diol + NADP+  (cytosol)
   Genes: JMOCGI_02928

102. Phosphate acetyltransferase (PTA2), EC 2.3.1.222, 2.3.1.8
   Phosphate + Propanoyl-CoA → CoA + Propanoyl phosphate  (cytosol)

103. Propionate kinase (PPAKr), EC 2.7.2.15
   ADP + Propanoyl phosphate ⇌ ATP + Propionate (n-C3:0)  (cytosol)
   Genes: JMOCGI_00506

104. Ribose 5-phosphate phosphatase (R5PPpp)
   H2O + Alpha-D-Ribose 5-phosphate → Phosphate + D-Ribose  (periplasm)
   Genes: JMOCGI_03418

105. L-rhamnose isomerase (RMI), EC 5.3.1.14
   L-Rhamnose ⇌ L-Rhamnulose  (cytosol)
   Genes: JMOCGI_02894

106. Rhamnulokinase (RMK), EC 2.7.1.5
   ATP + L-Rhamnulose → ADP + H+ + L-Rhamnulose 1-phosphate  (cytosol)
   Genes: JMOCGI_02896

107. Taurine dioxygenase (TAUDO), EC 1.14.11.17
   2-Oxoglutarate + O2 + Taurine → Aminoacetaldehyde + CO2 + H+ + Sulfite + Succinate  (cytosol)
   Genes: JMOCGI_03089

108. Acyl-CoA dehydrogenase (pentanoyl-CoA) (VCOAD)
   FAD + Pentanoyl-CoA ⇌ FADH2 + Pent-2-enoyl-CoA  (cytosol)
   Genes: JMOCGI_01181 or JMOCGI_01653 or JMOCGI_02085

109. Xylose isomerase (XYLI1), EC 5.3.1.5
   D-Xylose ⇌ D-Xylulose  (cytosol)
   Genes: JMOCGI_01585

110. Xylulokinase (XYLK), EC 2.7.1.17
   ATP + D-Xylulose → ADP + H+ + D-Xylulose 5-phosphate  (cytosol)
   Genes: JMOCGI_01586

111. Ribose 5-phosphate phosphatase (R5PP)
   H2O + Alpha-D-Ribose 5-phosphate → Phosphate + D-Ribose  (cytosol)
   Genes: JMOCGI_01280 or JMOCGI_02756 or JMOCGI_03869

112. Ribokinase (RBK), EC 2.7.1.15
   ATP + D-Ribose → ADP + H+ + Alpha-D-Ribose 5-phosphate  (cytosol)
   Genes: JMOCGI_02909

Genes: JMOCGI_00799, JMOCGI_00794, JMOCGI_00889, JMOCGI_02347, JMOCGI_04188, JMOCGI_00136, JMOCGI_00503, JMOCGI_00227, JMOCGI_01486, JMOCGI_02987, JMOCGI_04821, JMOCGI_02187, JMOCGI_02254, JMOCGI_03997, JMOCGI_02924, JMOCGI_02743, JMOCGI_02804, JMOCGI_00060, JMOCGI_00993, JMOCGI_01387, JMOCGI_01447, JMOCGI_02800, JMOCGI_03784, JMOCGI_00793, JMOCGI_02989, JMOCGI_01106, JMOCGI_04797, JMOCGI_02227, JMOCGI_01485, JMOCGI_03942, JMOCGI_02756, JMOCGI_03869, JMOCGI_01822, JMOCGI_04482, JMOCGI_00115, JMOCGI_01537, JMOCGI_03418, JMOCGI_00005, JMOCGI_01280, JMOCGI_02346, JMOCGI_03106, JMOCGI_00196, JMOCGI_02915, JMOCGI_01843, JMOCGI_00175, JMOCGI_00229, JMOCGI_03903, JMOCGI_04105, JMOCGI_03096, JMOCGI_03104, JMOCGI_04510, JMOCGI_04086, JMOCGI_04414, JMOCGI_04417, JMOCGI_03745, JMOCGI_01673, JMOCGI_00405, JMOCGI_00782, JMOCGI_03038, JMOCGI_01087, JMOCGI_00783, JMOCGI_00784, JMOCGI_02319, JMOCGI_02928, JMOCGI_01086, JMOCGI_00068, JMOCGI_01981, JMOCGI_00629, JMOCGI_04774, JMOCGI_00936, JMOCGI_00940, JMOCGI_01939, JMOCGI_02478, JMOCGI_00968, JMOCGI_01543, JMOCGI_01503, JMOCGI_01504, JMOCGI_00926, JMOCGI_03896, JMOCGI_00407, JMOCGI_01178, JMOCGI_02803, JMOCGI_04040, JMOCGI_03251, JMOCGI_03252, JMOCGI_03253, JMOCGI_03254, JMOCGI_03255, JMOCGI_01380, JMOCGI_02313, JMOCGI_04245, JMOCGI_01223, JMOCGI_01481, JMOCGI_00506, JMOCGI_02909, JMOCGI_02922, JMOCGI_02923, JMOCGI_02894, JMOCGI_02896, JMOCGI_03089, JMOCGI_01807, JMOCGI_01812, JMOCGI_04244, JMOCGI_02931, JMOCGI_04823, JMOCGI_01293, JMOCGI_01967, JMOCGI_03232, JMOCGI_03256, JMOCGI_03364, JMOCGI_03974, JMOCGI_04380, JMOCGI_01181, JMOCGI_01653, JMOCGI_02085, JMOCGI_01585, JMOCGI_01586